Pathway: Metabolic pathways - Methylobacterium currus (part 5 of 10)
KEGG pathway mee01100
Organism: Methylobacterium currus (Prokaryotes > Bacteria > Alphaproteobacteria > Methylobacterium)
The steps and any description are KEGG's general ones. This genome's genes are matched to them by orthology.

Leucine degradation, leucine => acetoacetate + acetyl-CoA (module M00036, partly present):
(5) From the product of step 3: 3-Methylbutanoyl-CoA <=> 3-Methylcrotonyl-CoA. 3-Methylbutanoyl-CoA + FAD <=> 3-Methylcrotonyl-CoA + FADH2 (R04095, EC 1.3.8.4, 1.3.8.7). Catalysed by acyl-CoA dehydrogenase: DA075_11755, DA075_13200, DA075_16745, DA075_30635, DA075_32155; isovaleryl-CoA dehydrogenase: DA075_00980.
(6) 3-Methylcrotonyl-CoA <=> 3-Methylglutaconyl-CoA. ATP + 3-Methylcrotonyl-CoA + HCO3- <=> ADP + Orthophosphate + 3-Methylglutaconyl-CoA (R04138, EC 6.4.1.4). Catalysed by 3-methylcrotonyl-CoA carboxylase alpha subunit: DA075_00990; 3-methylcrotonyl-CoA carboxylase beta subunit: DA075_00985.
(7) 3-Methylglutaconyl-CoA <=> (S)-3-Hydroxy-3-methylglutaryl-CoA. Reaction R02085. No gene is listed for this step.
(8) (S)-3-Hydroxy-3-methylglutaryl-CoA <=> Acetoacetate. (S)-3-Hydroxy-3-methylglutaryl-CoA <=> Acetyl-CoA + Acetoacetate (R01360, EC 4.1.3.4). Catalysed by hydroxymethylglutaryl-CoA lyase: DA075_08175, DA075_23220.

C5 isoprenoid biosynthesis, non-mevalonate pathway (module M00096, partly present):
(1) D-Glyceraldehyde 3-phosphate + Pyruvate <=> 1-Deoxy-D-xylulose 5-phosphate. Pyruvate + D-Glyceraldehyde 3-phosphate <=> 1-Deoxy-D-xylulose 5-phosphate + CO2 (R05636, EC 2.2.1.7). Catalysed by 1-deoxy-D-xylulose-5-phosphate synthase: DA075_06170, DA075_26860.
(2) 1-Deoxy-D-xylulose 5-phosphate <=> 2-C-Methyl-D-erythritol 4-phosphate. 2-C-Methyl-D-erythritol 4-phosphate + NADP+ <=> 1-Deoxy-D-xylulose 5-phosphate + NADPH + H+ (R05688, EC 1.1.1.267). Catalysed by 1-deoxy-D-xylulose-5-phosphate reductoisomerase: DA075_02505.
(3) 2-C-Methyl-D-erythritol 4-phosphate <=> 4-(Cytidine 5'-diphospho)-2-C-methyl-D-erythritol. 2-C-Methyl-D-erythritol 4-phosphate + CTP <=> 4-(Cytidine 5'-diphospho)-2-C-methyl-D-erythritol + Diphosphate (R05633, EC 2.7.7.60). Catalysed by 2-C-methyl-D-erythritol 4-phosphate cytidylyltransferase / 2-C-methyl-D-erythritol 2,4-cyclodiphosphate synthase: ispDF (DA075_06930).
(4) 4-(Cytidine 5'-diphospho)-2-C-methyl-D-erythritol <=> 2-Phospho-4-(cytidine 5'-diphospho)-2-C-methyl-D-erythritol. 4-(Cytidine 5'-diphospho)-2-C-methyl-D-erythritol + ATP <=> 2-Phospho-4-(cytidine 5'-diphospho)-2-C-methyl-D-erythritol + ADP (R05634, EC 2.7.1.148). Catalysed by 4-diphosphocytidyl-2-C-methyl-D-erythritol kinase: DA075_04370.
(5) 2-Phospho-4-(cytidine 5'-diphospho)-2-C-methyl-D-erythritol <=> 2-C-Methyl-D-erythritol 2,4-cyclodiphosphate. 2-Phospho-4-(cytidine 5'-diphospho)-2-C-methyl-D-erythritol <=> 2-C-Methyl-D-erythritol 2,4-cyclodiphosphate + CMP (R05637, EC 4.6.1.12). Catalysed by 2-C-methyl-D-erythritol 4-phosphate cytidylyltransferase / 2-C-methyl-D-erythritol 2,4-cyclodiphosphate synthase: ispDF.
(6) 2-C-Methyl-D-erythritol 2,4-cyclodiphosphate <=> 1-Hydroxy-2-methyl-2-butenyl 4-diphosphate. 2-C-Methyl-D-erythritol 2,4-cyclodiphosphate + 2 Reduced ferredoxin <=> 1-Hydroxy-2-methyl-2-butenyl 4-diphosphate + H2O + 2 Oxidized ferredoxin (R08689, EC 1.17.7.1). Catalysed by (E)-4-hydroxy-3-methylbut-2-enyl-diphosphate synthase: ispG (DA075_25500). Alternatively: 1-Hydroxy-2-methyl-2-butenyl 4-diphosphate + H2O + Oxidized flavodoxin <=> 2-C-Methyl-D-erythritol 2,4-cyclodiphosphate + Reduced flavodoxin (R10859, EC 1.17.7.3). Catalysed by (E)-4-hydroxy-3-methylbut-2-enyl-diphosphate synthase: ispG.
(7) 1-Hydroxy-2-methyl-2-butenyl 4-diphosphate <=> Isopentenyl diphosphate. 1-Hydroxy-2-methyl-2-butenyl 4-diphosphate + 2 Reduced ferredoxin + 2 H+ <=> Isopentenyl diphosphate + 2 Oxidized ferredoxin + H2O (R05884, EC 1.17.7.4). Catalysed by 4-hydroxy-3-methylbut-2-en-1-yl diphosphate reductase: DA075_19860, DA075_24930.
(8) Isopentenyl diphosphate <=> Dimethylallyl diphosphate. Reaction R01123. No gene is listed for this step.

Pimeloyl-ACP biosynthesis, BioC-BioH pathway, malonyl-ACP => pimeloyl-ACP (module M00572, partly present):
(1) Malonyl-[acyl-carrier protein] <=> Malonyl-[acp] methyl ester. Reaction R09543. No gene is listed for this step.
(2) Malonyl-[acp] methyl ester <=> 3-Ketoglutaryl-[acp] methyl ester. Malonyl-[acp] methyl ester + Malonyl-[acyl-carrier protein] <=> 3-Ketoglutaryl-[acp] methyl ester + CO2 + Acyl-carrier protein (R10115, EC 2.3.1.179, 2.3.1.41). Catalysed by 3-oxoacyl-[acyl-carrier-protein] synthase I: DA075_09015; 3-oxoacyl-[acyl-carrier-protein] synthase II: DA075_09180, DA075_09185, fabF.
(3) 3-Ketoglutaryl-[acp] methyl ester <=> 3-Hydroxyglutaryl-[acp] methyl ester. 3-Ketoglutaryl-[acp] methyl ester + NADPH + H+ <=> 3-Hydroxyglutaryl-[acp] methyl ester + NADP+ (R10116, EC 1.1.1.100). Catalysed by 3-oxoacyl-[acyl-carrier protein] reductase: DA075_09175, fabG, DA075_16510, DA075_16995, DA075_32500, DA075_34150.
(4) 3-Hydroxyglutaryl-[acp] methyl ester <=> Enoylglutaryl-[acp] methyl ester. 3-Hydroxyglutaryl-[acp] methyl ester <=> Enoylglutaryl-[acp] methyl ester + H2O (R10117, EC 4.2.1.59). Catalysed by 3-hydroxyacyl-[acyl-carrier-protein] dehydratase: fabZ, DA075_09190.
(5) Enoylglutaryl-[acp] methyl ester <=> Glutaryl-[acp] methyl ester. Enoylglutaryl-[acp] methyl ester + NADPH + H+ <=> Glutaryl-[acp] methyl ester + NADP+ (R10118, EC 1.3.1.10). Catalysed by enoyl-[acyl-carrier protein] reductase I: DA075_09020, DA075_14300, DA075_20880.
(6) Glutaryl-[acp] methyl ester <=> 3-Ketopimeloyl-[acp] methyl ester. Glutaryl-[acp] methyl ester + Malonyl-[acyl-carrier protein] <=> 3-Ketopimeloyl-[acp] methyl ester + CO2 + Acyl-carrier protein (R10119, EC 2.3.1.179, 2.3.1.41). Catalysed by 3-oxoacyl-[acyl-carrier-protein] synthase I: DA075_09015; 3-oxoacyl-[acyl-carrier-protein] synthase II: DA075_09180, DA075_09185, fabF.
(7) 3-Ketopimeloyl-[acp] methyl ester <=> 3-Hydroxypimeloyl-[acp] methyl ester. 3-Ketopimeloyl-[acp] methyl ester + NADPH + H+ <=> 3-Hydroxypimeloyl-[acp] methyl ester + NADP+ (R10120, EC 1.1.1.100). Catalysed by 3-oxoacyl-[acyl-carrier protein] reductase: DA075_09175, fabG, DA075_16510, DA075_16995, DA075_32500, DA075_34150.
(8) 3-Hydroxypimeloyl-[acp] methyl ester <=> Enoylpimeloyl-[acp] methyl ester. 3-Hydroxypimeloyl-[acp] methyl ester <=> Enoylpimeloyl-[acp] methyl ester + H2O (R10121, EC 4.2.1.59). Catalysed by 3-hydroxyacyl-[acyl-carrier-protein] dehydratase: fabZ, DA075_09190.
(9) Enoylpimeloyl-[acp] methyl ester <=> Pimeloyl-[acyl-carrier protein] methyl ester. Enoylpimeloyl-[acp] methyl ester + NADPH + H+ <=> Pimeloyl-[acyl-carrier protein] methyl ester + NADP+ (R10122, EC 1.3.1.10). Catalysed by enoyl-[acyl-carrier protein] reductase I: DA075_09020, DA075_14300, DA075_20880.
(10) Pimeloyl-[acyl-carrier protein] methyl ester <=> Pimeloyl-[acyl-carrier protein]. Reaction R09725. No gene is listed for this step.

De novo pyrimidine biosynthesis, glutamine (+ PRPP) => UMP (module M00051, partly present):
(1) L-Glutamine <=> Carbamoyl phosphate. 2 ATP + L-Glutamine + HCO3- + H2O <=> 2 ADP + Orthophosphate + L-Glutamate + Carbamoyl phosphate (R00575, EC 6.3.5.5). Catalysed by carbamoyl-phosphate synthase large subunit: DA075_23885; carbamoyl-phosphate synthase small subunit: DA075_29995.
(2) Carbamoyl phosphate <=> N-Carbamoyl-L-aspartate. Carbamoyl phosphate + L-Aspartate <=> Orthophosphate + N-Carbamoyl-L-aspartate (R01397, EC 2.1.3.2). Catalysed by aspartate carbamoyltransferase catalytic subunit: pyrB (DA075_04330).
(3) N-Carbamoyl-L-aspartate <=> (S)-Dihydroorotate. (S)-Dihydroorotate + H2O <=> N-Carbamoyl-L-aspartate (R01993, EC 3.5.2.3). Catalysed by dihydroorotase: DA075_04340, DA075_17815, DA075_31920.
(4) (S)-Dihydroorotate <=> Orotate. (S)-Dihydroorotate + Quinone <=> Orotate + Hydroquinone (R01868, EC 1.3.5.2). Catalysed by dihydroorotate dehydrogenase: DA075_03715.
(5) Orotate + 5-Phospho-alpha-D-ribose 1-diphosphate <=> Orotidine 5'-phosphate. Orotidine 5'-phosphate + Diphosphate <=> Orotate + 5-Phospho-alpha-D-ribose 1-diphosphate (R01870, EC 2.4.2.10). Catalysed by orotate phosphoribosyltransferase: DA075_15085.
(6) Orotidine 5'-phosphate <=> UMP. Orotidine 5'-phosphate <=> UMP + CO2 (R00965, EC 4.1.1.23). Catalysed by orotidine-5'-phosphate decarboxylase: DA075_00205.

Ubiquinone biosynthesis, prokaryotes, chorismate (+ polyprenyl-PP) => ubiquinol (module M00117, partly present):
(1) Chorismate <=> 4-Hydroxybenzoate. Reaction R01302. No gene is listed for this step.
(2) 4-Hydroxybenzoate + all-trans-Polyprenyl diphosphate <=> 4-Hydroxy-3-polyprenylbenzoate. all-trans-Polyprenyl diphosphate + 4-Hydroxybenzoate <=> 4-Hydroxy-3-polyprenylbenzoate + Diphosphate (R05000, EC 2.5.1.39). Catalysed by 4-hydroxybenzoate polyprenyltransferase: DA075_04820.
(3) 4-Hydroxy-3-polyprenylbenzoate <=> 2-Polyprenylphenol. 2-Polyprenylphenol + CO2 <=> 4-Hydroxy-3-polyprenylbenzoate (R04985, EC 4.1.1.98). Catalysed by flavin prenyltransferase: DA075_33395.
(4) 2-Polyprenylphenol <=> 2-Polyprenyl-6-hydroxyphenol. Reaction R08768. No gene is listed for this step.
(5) 2-Polyprenyl-6-hydroxyphenol <=> 2-Polyprenyl-6-methoxyphenol. 2-Polyprenyl-6-hydroxyphenol + S-Adenosyl-L-methionine <=> 2-Polyprenyl-6-methoxyphenol + S-Adenosyl-L-homocysteine (R08769, EC 2.1.1.222). Catalysed by 2-polyprenyl-6-hydroxyphenyl methylase / 3-demethylubiquinone-9 3-methyltransferase: DA075_19545.
(6) 2-Polyprenyl-6-methoxyphenol <=> 2-Methoxy-6-all-trans-polyprenyl-1,4-benzoquinol. 2-Polyprenyl-6-methoxyphenol + Oxygen <=> 2-Methoxy-6-all-trans-polyprenyl-1,4-benzoquinol + H2O (R12658, EC 1.14.13.-). Catalysed by 2-octaprenyl-6-methoxyphenol hydroxylase: DA075_11215, DA075_20730.
(7) 2-Methoxy-6-all-trans-polyprenyl-1,4-benzoquinol <=> 5-Methoxy-2-methyl-3-(all-trans-polyprenyl)benzene-1,4-diol. S-Adenosyl-L-methionine + 2-Methoxy-6-all-trans-polyprenyl-1,4-benzoquinol <=> S-Adenosyl-L-homocysteine + 5-Methoxy-2-methyl-3-(all-trans-polyprenyl)benzene-1,4-diol (R09737, EC 2.1.1.201). Catalysed by demethylmenaquinone methyltransferase / 2-methoxy-6-polyprenyl-1,4-benzoquinol methylase: DA075_32525.
(8) 5-Methoxy-2-methyl-3-(all-trans-polyprenyl)benzene-1,4-diol <=> 3-Demethylubiquinol. Reaction R12067. No gene is listed for this step.
(9) 3-Demethylubiquinol <=> Ubiquinol. S-Adenosyl-L-methionine + 3-Demethylubiquinol <=> S-Adenosyl-L-homocysteine + Ubiquinol (R12657, EC 2.1.1.64). Catalysed by 2-polyprenyl-6-hydroxyphenyl methylase / 3-demethylubiquinone-9 3-methyltransferase: DA075_19545.

Pyrimidine deoxyribonucleotide biosynthesis, UDP => dTTP (module M00938, partly present):
(1) UDP <=> dUDP. Reaction R02018 (DA075_19810), as in step 7 of module M00053.
(2) dUDP <=> dUTP. Reaction R02331 (DA075_05435), as in step 8 of module M00053.
(3) dUTP <=> dUMP. dUTP + H2O <=> dUMP + Diphosphate (R02100, EC 3.6.1.23). Catalysed by dUTP diphosphatase: DA075_09045.
(4) dUMP <=> dTMP. dUMP + 5,10-Methylenetetrahydrofolate <=> Dihydrofolate + dTMP (R02101, EC 2.1.1.45). Catalysed by thymidylate synthase: DA075_06565, DA075_17770.
(5) dTMP <=> dTDP. ATP + dTMP <=> ADP + dTDP (R02094, EC 2.7.4.9). Catalysed by dTMP kinase: DA075_06740.
(6) dTDP <=> dTTP. ATP + dTDP <=> ADP + dTTP (R02093, EC 2.7.4.6). Catalysed by nucleoside-diphosphate kinase: DA075_05435.

Thiamine biosynthesis, prokaryotes, AIR (+ DXP/glycine) => TMP/TPP (module M00895, partly present):
(1) Sulfur-carrier protein <=> Adenylyl-[sulfur-carrier protein]. Reaction R07459. No gene is listed for this step.
(2) Adenylyl-[sulfur-carrier protein] <=> Thiocarboxy-[sulfur-carrier protein]. Reaction R07461. No gene is listed for this step.
(3) New starting compound: Glycine <=> Iminoglycine. Glycine + Oxygen <=> Iminoglycine + Hydrogen peroxide (R07463, EC 1.4.3.19). Catalysed by glycine oxidase: thiO (DA075_29960).
(4) 1-Deoxy-D-xylulose 5-phosphate + Iminoglycine + Thiocarboxy-[sulfur-carrier protein] <=> 2-[(2R,5Z)-2-Carboxy-4-methylthiazol-5(2H)-ylidene]ethyl phosphate. 1-Deoxy-D-xylulose 5-phosphate + Iminoglycine + Thiocarboxy-[sulfur-carrier protein] <=> 2-[(2R,5Z)-2-Carboxy-4-methylthiazol-5(2H)-ylidene]ethyl phosphate + Sulfur-carrier protein + 2 H2O (R10247, EC 2.8.1.10). Catalysed by thiazole synthase: thiG (DA075_09000).
(5) 2-[(2R,5Z)-2-Carboxy-4-methylthiazol-5(2H)-ylidene]ethyl phosphate <=> 2-(2-Carboxy-4-methylthiazol-5-yl)ethyl phosphate. Reaction R09977. No gene is listed for this step.
(6) New starting compound: Aminoimidazole ribotide <=> 4-Amino-2-methyl-5-(phosphooxymethyl)pyrimidine. Aminoimidazole ribotide + S-Adenosyl-L-methionine <=> 4-Amino-2-methyl-5-(phosphooxymethyl)pyrimidine + 5'-Deoxyadenosine + L-Methionine + Formate + CO (R03472, EC 4.1.99.17). Catalysed by phosphomethylpyrimidine synthase: DA075_26315.
(7) 4-Amino-2-methyl-5-(phosphooxymethyl)pyrimidine <=> 4-Amino-5-hydroxymethyl-2-methylpyrimidine diphosphate. ATP + 4-Amino-2-methyl-5-(phosphooxymethyl)pyrimidine <=> ADP + 4-Amino-5-hydroxymethyl-2-methylpyrimidine diphosphate (R04509, EC 2.7.4.7). Catalysed by hydroxymethylpyrimidine/phosphomethylpyrimidine kinase: thiD (DA075_27500).
(8) 4-Amino-5-hydroxymethyl-2-methylpyrimidine diphosphate + 2-(2-Carboxy-4-methylthiazol-5-yl)ethyl phosphate <=> Thiamin monophosphate. 4-Amino-5-hydroxymethyl-2-methylpyrimidine diphosphate + 2-(2-Carboxy-4-methylthiazol-5-yl)ethyl phosphate <=> Thiamin monophosphate + Diphosphate + CO2 (R10712, EC 2.5.1.3). Catalysed by thiamine-phosphate pyrophosphorylase: DA075_08995, DA075_25780, thiE (DA075_27505).
(9) Thiamin monophosphate <=> Thiamin diphosphate. ATP + Thiamin monophosphate <=> ADP + Thiamin diphosphate (R00617, EC 2.7.4.16). Catalysed by thiamine-monophosphate kinase: thiL (DA075_15210).

Shikimate pathway, phosphoenolpyruvate + erythrose-4P => chorismate (module M00022, partly present):
(1) Phosphoenolpyruvate + D-Erythrose 4-phosphate <=> 2-Dehydro-3-deoxy-D-arabino-heptonate 7-phosphate. Phosphoenolpyruvate + D-Erythrose 4-phosphate + H2O <=> 2-Dehydro-3-deoxy-D-arabino-heptonate 7-phosphate + Orthophosphate (R01826, EC 2.5.1.54). Catalysed by 3-deoxy-7-phosphoheptulonate synthase: DA075_21600.
(2) 2-Dehydro-3-deoxy-D-arabino-heptonate 7-phosphate <=> 3-Dehydroquinate. Reaction R03083. No gene is listed for this step.
(3) 3-Dehydroquinate <=> 3-Dehydroshikimate. 3-Dehydroquinate <=> 3-Dehydroshikimate + H2O (R03084, EC 4.2.1.10). Catalysed by 3-dehydroquinate dehydratase II: aroQ (DA075_02885), DA075_25270.
(4) 3-Dehydroshikimate <=> Shikimate. Shikimate + NADP+ <=> 3-Dehydroshikimate + NADPH + H+ (R02413, EC 1.1.1.25). Catalysed by shikimate dehydrogenase: DA075_12320.
(5) Shikimate <=> Shikimate 3-phosphate. Reaction R02412. No gene is listed for this step.
(6) Shikimate 3-phosphate <=> 5-O-(1-Carboxyvinyl)-3-phosphoshikimate. Phosphoenolpyruvate + Shikimate 3-phosphate <=> Orthophosphate + 5-O-(1-Carboxyvinyl)-3-phosphoshikimate (R03460, EC 2.5.1.19). Catalysed by 3-phosphoshikimate 1-carboxyvinyltransferase: aroA (DA075_20650).
(7) 5-O-(1-Carboxyvinyl)-3-phosphoshikimate <=> Chorismate. 5-O-(1-Carboxyvinyl)-3-phosphoshikimate <=> Chorismate + Orthophosphate (R01714, EC 4.2.3.5). Catalysed by chorismate synthase: DA075_29870.

Tyrosine degradation, tyrosine => homogentisate (module M00044, partly present):
(1) L-Tyrosine <=> 3-(4-Hydroxyphenyl)pyruvate. L-Tyrosine + 2-Oxoglutarate <=> 3-(4-Hydroxyphenyl)pyruvate + L-Glutamate (R00734, EC 2.6.1.1, 2.6.1.9). Catalysed by aspartate aminotransferase: DA075_23685; histidinol-phosphate aminotransferase: DA075_13245.
(2) 3-(4-Hydroxyphenyl)pyruvate <=> Homogentisate. 3-(4-Hydroxyphenyl)pyruvate + Oxygen <=> Homogentisate + CO2 (R02521, EC 1.13.11.27). Catalysed by 4-hydroxyphenylpyruvate dioxygenase: hppD (DA075_16930).
(3) Homogentisate <=> 4-Maleylacetoacetate. Homogentisate + Oxygen <=> 4-Maleylacetoacetate (R02519, EC 1.13.11.5). Catalysed by homogentisate 1,2-dioxygenase: DA075_30535.
(4) 4-Maleylacetoacetate <=> 4-Fumarylacetoacetate (R03181, EC 5.2.1.2). Catalysed by maleylacetoacetate isomerase: maiA (DA075_30525).
(5) 4-Fumarylacetoacetate <=> Acetoacetate + Fumarate. Acetoacetate + Fumarate <=> 4-Fumarylacetoacetate + H2O (R01364, EC 3.7.1.2). Catalysed by fumarylacetoacetase: fahA (DA075_26905), fahA (DA075_30530); fumarylacetoacetate (FAA) hydrolase: DA075_01940.

Pyridoxal phosphate biosynthesis, erythrose-4P => pyridoxal-P (module M00124, partly present):
(1) D-Erythrose 4-phosphate <=> 4-Phospho-D-erythronate. Reaction R01825. No gene is listed for this step.
(2) 4-Phospho-D-erythronate <=> 2-Oxo-3-hydroxy-4-phosphobutanoate. Reaction R04210. No gene is listed for this step.
(3) 2-Oxo-3-hydroxy-4-phosphobutanoate <=> O-Phospho-4-hydroxy-L-threonine. O-Phospho-4-hydroxy-L-threonine + 2-Oxoglutarate <=> 2-Oxo-3-hydroxy-4-phosphobutanoate + L-Glutamate (R05085, EC 2.6.1.52). Catalysed by phosphoserine aminotransferase: DA075_14170.
(4) O-Phospho-4-hydroxy-L-threonine <=> 2-Amino-3-oxo-4-phosphonooxybutyrate. O-Phospho-4-hydroxy-L-threonine + NAD+ <=> 2-Amino-3-oxo-4-phosphonooxybutyrate + NADH + H+ (R05681, EC 1.1.1.262). Catalysed by 4-hydroxythreonine-4-phosphate dehydrogenase: DA075_24135.
(5) 2-Amino-3-oxo-4-phosphonooxybutyrate <=> 3-Amino-2-oxopropyl phosphate. 2-Amino-3-oxo-4-phosphonooxybutyrate <=> 3-Amino-2-oxopropyl phosphate + CO2 (R07406, EC 1.1.1.262). Catalysed by 4-hydroxythreonine-4-phosphate dehydrogenase: DA075_24135.
(6) 3-Amino-2-oxopropyl phosphate <=> Pyridoxine phosphate. 3-Amino-2-oxopropyl phosphate + 1-Deoxy-D-xylulose 5-phosphate <=> Pyridoxine phosphate + Orthophosphate + 2 H2O (R05838, EC 2.6.99.2). Catalysed by pyridoxine 5-phosphate synthase: DA075_03345.
(7) Pyridoxine phosphate <=> Pyridoxal phosphate. Pyridoxine phosphate + Oxygen <=> Hydrogen peroxide + Pyridoxal phosphate (R00278, EC 1.4.3.5). Catalysed by pyridoxamine 5'-phosphate oxidase: DA075_06480, pdxH (DA075_14285).

Purine degradation, xanthine => urea (module M00546, partly present):
(1) Xanthine <=> Urate. Reaction R02103 (DA075_01325, DA075_03315, DA075_29020, DA075_01330, DA075_03320, DA075_29025, DA075_01335, DA075_03325, DA075_29030), as in step 7 of module M00958.
(2) Urate <=> 5-Hydroxyisourate. Urate + Oxygen + H2O <=> 5-Hydroxyisourate + Hydrogen peroxide (R02106, EC 1.7.3.3). Catalysed by urate oxidase: pucL (DA075_04800). Alternatively: Urate + NADH + H+ + Oxygen <=> 5-Hydroxyisourate + NAD+ + H2O (R09514, EC 1.14.13.113). Catalysed by FAD-dependent urate hydroxylase: DA075_00240, DA075_21885.
(3) 5-Hydroxyisourate <=> 5-Hydroxy-2-oxo-4-ureido-2,5-dihydro-1H-imidazole-5-carboxylate. 5-Hydroxyisourate + H2O <=> 5-Hydroxy-2-oxo-4-ureido-2,5-dihydro-1H-imidazole-5-carboxylate (R06601, EC 3.5.2.17). Catalysed by 5-hydroxyisourate hydrolase: uraH (DA075_03440), DA075_08235.
(4) 5-Hydroxy-2-oxo-4-ureido-2,5-dihydro-1H-imidazole-5-carboxylate <=> (S)-Allantoin. Reaction R06604. No gene is listed for this step.
(5) (S)-Allantoin <=> Allantoate. (S)-Allantoin + H2O <=> Allantoate (R02425, EC 3.5.2.5). Catalysed by allantoinase: DA075_31650.
(6) Allantoate <=> Urea. Reaction R02422. No gene is listed for this step.

Pyrimidine degradation, uracil => beta-alanine, thymine => 3-aminoisobutanoate (module M00046, partly present):
(1) Uracil <=> 5,6-Dihydrouracil. Reaction R00978 or R00977. No gene is listed for this step.
(2) 5,6-Dihydrouracil <=> 3-Ureidopropionate. 5,6-Dihydrouracil + H2O <=> 3-Ureidopropionate (R02269, EC 3.5.2.2). Catalysed by dihydropyrimidinase: hydA (DA075_15970), hydA (DA075_19035), hydA (DA075_21920).
(3) 3-Ureidopropionate <=> beta-Alanine. 3-Ureidopropionate + H2O <=> beta-Alanine + CO2 + Ammonia (R00905, EC 3.5.1.6). Catalysed by beta-ureidopropionase / N-carbamoyl-L-amino-acid hydrolase: DA075_01245, DA075_06890, DA075_19025, DA075_19970.
(4) New starting compound: Thymine <=> (R)-5,6-Dihydrothymine. Reaction R01415 or R11026. No gene is listed for this step.
(5) (R)-5,6-Dihydrothymine <=> (R)-3-Ureidoisobutyrate. (R)-5,6-Dihydrothymine + H2O <=> (R)-3-Ureidoisobutyrate (R03055, EC 3.5.2.2). Catalysed by dihydropyrimidinase: hydA.
(6) (R)-3-Ureidoisobutyrate <=> (R)-3-Amino-2-methylpropanoate. (R)-3-Ureidoisobutyrate + H2O <=> (R)-3-Amino-2-methylpropanoate + CO2 + Ammonia (R04666, EC 3.5.1.6). Catalysed by beta-ureidopropionase / N-carbamoyl-L-amino-acid hydrolase: DA075_01245, DA075_06890, DA075_19025, DA075_19970.

Glucuronate degradation, glucuronate => pyruvate + glyceraldehyde-3P (module M00061, partly present):
(1) D-Glucuronate <=> D-Fructuronate. Reaction R01482. No gene is listed for this step.
(2) D-Fructuronate <=> D-Mannonate. D-Mannonate + NAD+ <=> D-Fructuronate + NADH + H+ (R02454, EC 1.1.1.57). Catalysed by fructuronate reductase: DA075_30570.
(3) D-Mannonate <=> 2-Dehydro-3-deoxy-D-gluconate. D-Mannonate <=> 2-Dehydro-3-deoxy-D-gluconate + H2O (R05606, EC 4.2.1.8). Catalysed by mannonate dehydratase: uxuA (DA075_30575).
(4) 2-Dehydro-3-deoxy-D-gluconate <=> 2-Dehydro-3-deoxy-6-phospho-D-gluconate. ATP + 2-Dehydro-3-deoxy-D-gluconate <=> ADP + 2-Dehydro-3-deoxy-6-phospho-D-gluconate (R01541, EC 2.7.1.45). Catalysed by 2-dehydro-3-deoxygluconokinase: DA075_01555.
(5) 2-Dehydro-3-deoxy-6-phospho-D-gluconate <=> Pyruvate + D-Glyceraldehyde 3-phosphate. 2-Dehydro-3-deoxy-6-phospho-D-gluconate <=> D-Glyceraldehyde 3-phosphate + Pyruvate (R05605, EC 4.1.2.14). Catalysed by 2-dehydro-3-deoxyphosphogluconate aldolase / (4S)-4-hydroxy-2-oxoglutarate aldolase: DA075_01550.

ADP-LDmanHep biosynthesis, sedoheptulose-7P => ADP-LDmanHep (module M00064, partly present):
(1) Sedoheptulose 7-phosphate <=> D-glycero-beta-D-manno-Heptose 7-phosphate (R05645, EC 5.3.1.28). Catalysed by D-sedoheptulose 7-phosphate isomerase: DA075_30350.
(2) D-glycero-beta-D-manno-Heptose 7-phosphate <=> D-glycero-beta-D-manno-Heptose 1,7-bisphosphate. ATP + D-glycero-beta-D-manno-Heptose 7-phosphate <=> ADP + D-glycero-beta-D-manno-Heptose 1,7-bisphosphate (R05646, EC 2.7.1.167). Catalysed by D-beta-D-heptose 7-phosphate kinase / D-beta-D-heptose 1-phosphate adenosyltransferase: rfaE2 (DA075_30340).
(3) D-glycero-beta-D-manno-Heptose 1,7-bisphosphate <=> D-glycero-beta-D-manno-Heptose 1-phosphate. D-glycero-beta-D-manno-Heptose 1,7-bisphosphate + H2O <=> D-glycero-beta-D-manno-Heptose 1-phosphate + Orthophosphate (R05647, EC 3.1.3.82). Catalysed by D-glycero-D-manno-heptose 1,7-bisphosphate phosphatase: DA075_30345.
(4) D-glycero-beta-D-manno-Heptose 1-phosphate <=> ADP-D-glycero-beta-D-manno-heptose. ATP + D-glycero-beta-D-manno-Heptose 1-phosphate <=> Diphosphate + ADP-D-glycero-beta-D-manno-heptose (R05644, EC 2.7.7.70). Catalysed by D-beta-D-heptose 7-phosphate kinase / D-beta-D-heptose 1-phosphate adenosyltransferase: rfaE2.
(5) ADP-D-glycero-beta-D-manno-heptose <=> ADP-L-glycero-beta-D-manno-heptose. Reaction R05176. No gene is listed for this step.

Histidine degradation, histidine => N-formiminoglutamate => glutamate (module M00045, partly present):
(1) L-Histidine <=> Urocanate. L-Histidine <=> Urocanate + Ammonia (R01168, EC 4.3.1.3). Catalysed by histidine ammonia-lyase: hutH (DA075_16445).
(2) Urocanate <=> 4-Imidazolone-5-propanoate. 4-Imidazolone-5-propanoate <=> Urocanate + H2O (R02914, EC 4.2.1.49). Catalysed by urocanate hydratase: DA075_16450.
(3) 4-Imidazolone-5-propanoate <=> N-Formimino-L-glutamate. 4-Imidazolone-5-propanoate + H2O <=> N-Formimino-L-glutamate (R02288, EC 3.5.2.7). Catalysed by imidazolonepropionase: DA075_16440.
(4) N-Formimino-L-glutamate <=> N-Formyl-L-glutamate. N-Formimino-L-glutamate + H2O <=> N-Formyl-L-glutamate + Ammonia (R02286, EC 3.5.3.13). Catalysed by formimidoylglutamate deiminase: DA075_16435.
(5) N-Formyl-L-glutamate <=> L-Glutamate. Reaction R00525. No gene is listed for this step.

Galactonate degradation, De Ley-Doudoroff pathway, galactonate => glycerate-3P (module M00552, partly present):
(1) D-Galactonate <=> 2-Dehydro-3-deoxy-D-galactonate. Reaction R03033. No gene is listed for this step.
(2) 2-Dehydro-3-deoxy-D-galactonate <=> 2-Dehydro-3-deoxy-6-phospho-D-galactonate. ATP + 2-Dehydro-3-deoxy-D-galactonate <=> ADP + 2-Dehydro-3-deoxy-6-phospho-D-galactonate (R03387, EC 2.7.1.58). Catalysed by 2-dehydro-3-deoxygalactonokinase: DA075_26910.
(3) 2-Dehydro-3-deoxy-6-phospho-D-galactonate <=> D-Glyceraldehyde 3-phosphate. 2-Dehydro-3-deoxy-6-phospho-D-galactonate <=> Pyruvate + D-Glyceraldehyde 3-phosphate (R01064, EC 4.1.2.21). Catalysed by 2-dehydro-3-deoxyphosphogalactonate aldolase: DA075_26915.
(4) D-Glyceraldehyde 3-phosphate <=> 3-Phospho-D-glyceroyl phosphate. Reaction R01061 (gap), as in step 5 of module M00003.
(5) 3-Phospho-D-glyceroyl phosphate <=> 3-Phospho-D-glycerate. Reaction R01512 (pgk), as in step 4 of module M00003.

Trehalose biosynthesis, D-glucose-1P => trehalose (module M00565, partly present):
(1) D-Glucose 1-phosphate <=> ADP-glucose. Reaction R00948. No gene is listed for this step.
(2) ADP-glucose <=> Amylose. ADP-glucose + Amylose <=> ADP + Amylose (R02421, EC 2.4.1.21). Catalysed by starch synthase: DA075_03750.
(3) Amylose <=> Starch (R02110, EC 2.4.1.18). Catalysed by 1,4-alpha-glucan branching enzyme: DA075_21515.
(4) Starch <=> Maltodextrin. Starch + n H2O <=> (n+1) Maltodextrin (R11261, EC 3.2.1.68). Catalysed by isoamylase: glgX (DA075_01630), glgX (DA075_32715).
(5) Maltodextrin <=> 1-alpha-D-[(1->4)-alpha-D-Glucosyl](n-1)-alpha-D-glucopyranoside. Reaction R01824. No gene is listed for this step.
(6) 1-alpha-D-[(1->4)-alpha-D-Glucosyl](n-1)-alpha-D-glucopyranoside <=> alpha,alpha-Trehalose. 1-alpha-D-[(1->4)-alpha-D-Glucosyl](n-1)-alpha-D-glucopyranoside + H2O <=> alpha,alpha-Trehalose + Maltodextrin (R11256, EC 3.2.1.141). Catalysed by maltooligosyltrehalose trehalohydrolase: treZ (DA075_21495).

Ketone body biosynthesis, acetyl-CoA => acetoacetate/3-hydroxybutyrate/acetone (module M00088, partly present):
(1) Acetyl-CoA <=> Acetoacetyl-CoA. Reaction R00238 (DA075_02695, DA075_02710, DA075_10730, DA075_14420, DA075_15030, DA075_19060, DA075_23330, DA075_30625), as in step 28 of module M00087.
(2) Acetoacetyl-CoA + Acetyl-CoA <=> (S)-3-Hydroxy-3-methylglutaryl-CoA. Reaction R01978. No gene is listed for this step.
(3) (S)-3-Hydroxy-3-methylglutaryl-CoA <=> Acetoacetate + Acetyl-CoA. Reaction R01360 (DA075_08175, DA075_23220), as in step 8 of module M00036.
(4) Acetoacetate <=> (R)-3-Hydroxybutanoate. (R)-3-Hydroxybutanoate + NAD+ <=> Acetoacetate + NADH + H+ (R01361, EC 1.1.1.30). Catalysed by 3-hydroxybutyrate dehydrogenase: DA075_16585.
(5) From the product of step 3: Acetoacetate <=> Acetone. Acetoacetate <=> Acetone + CO2 (R01366, EC 4.1.1.4). Catalysed by acetoacetate decarboxylase: DA075_16590.

Methanofuran biosynthesis (module M00935, partly present):
(1) D-Glyceraldehyde 3-phosphate <=> (5-Formylfuran-3-yl)methyl phosphate. (5-Formylfuran-3-yl)methyl phosphate + Orthophosphate + 2 H2O <=> 2 D-Glyceraldehyde 3-phosphate (R10935, EC 4.2.3.153). Catalysed by (5-formylfuran-3-yl)methyl phosphate synthase: DA075_05625.
(2) (5-Formylfuran-3-yl)methyl phosphate <=> [5-(Aminomethyl)furan-3-yl]methyl phosphate. Reaction R11038. No gene is listed for this step.
(3) [5-(Aminomethyl)furan-3-yl]methyl phosphate <=> [5-(Aminomethyl)furan-3-yl]methyl diphosphate. [5-(Aminomethyl)furan-3-yl]methyl phosphate + ATP <=> [5-(Aminomethyl)furan-3-yl]methyl diphosphate + ADP (R11039, EC 2.7.4.31). Catalysed by 5-(aminomethyl)-3-furanmethanol phosphate kinase: DA075_05620.
(4) New starting compound: L-Tyrosine <=> Tyramine. L-Tyrosine <=> Tyramine + CO2 (R00736, EC 4.1.1.28). Catalysed by aromatic-L-amino-acid/L-tryptophan decarboxylase: DA075_01305.
(5) Tyramine <=> gamma-Glutamyltyramine. Reaction R10902. No gene is listed for this step.
(6) [5-(Aminomethyl)furan-3-yl]methyl diphosphate + gamma-Glutamyltyramine <=> (4-{4-[2-(gamma-L-Glutamylamino)ethyl]phenoxymethyl}furan-2-yl)methanamine. [5-(Aminomethyl)furan-3-yl]methyl diphosphate + gamma-Glutamyltyramine <=> (4-{4-[2-(gamma-L-Glutamylamino)ethyl]phenoxymethyl}furan-2-yl)methanamine + Diphosphate (R11040, EC 2.5.1.131). Catalysed by (4-(4-[2-(gamma-L-glutamylamino)ethyl]phenoxymethyl)furan-2-yl)methanamine synthase: DA075_05755.

GABA (gamma-Aminobutyrate) shunt (module M00027, partly present):
(1) L-Glutamate <=> 4-Aminobutanoate. Reaction R00261. No gene is listed for this step.
(2) 4-Aminobutanoate <=> Succinate semialdehyde. 4-Aminobutanoate + Pyruvate <=> Succinate semialdehyde + L-Alanine (R10178, EC 2.6.1.96). Catalysed by 4-aminobutyrate---pyruvate transaminase: DA075_15375.
(3) Succinate semialdehyde <=> Succinate. Succinate semialdehyde + NAD+ + H2O <=> Succinate + NADH + H+ (R00713, EC 1.2.1.16). Catalysed by succinate-semialdehyde dehydrogenase / glutarate-semialdehyde dehydrogenase: DA075_19150, DA075_32005. Alternatively: Succinate semialdehyde + NADP+ + H2O <=> Succinate + NADPH + H+ (R00714, EC 1.2.1.16, 1.2.1.79). Catalysed by succinate-semialdehyde dehydrogenase / glutarate-semialdehyde dehydrogenase: DA075_19150, DA075_32005.

C10-C20 isoprenoid biosynthesis, bacteria (module M00364, partly present):
(1) Dimethylallyl diphosphate + Isopentenyl diphosphate <=> Geranyl diphosphate. Dimethylallyl diphosphate + Isopentenyl diphosphate <=> Diphosphate + Geranyl diphosphate (R01658, EC 2.5.1.1). Catalysed by farnesyl diphosphate synthase: DA075_24665; geranylgeranyl diphosphate synthase, type II: DA075_03945.
(2) Geranyl diphosphate + Isopentenyl diphosphate <=> trans,trans-Farnesyl diphosphate. Geranyl diphosphate + Isopentenyl diphosphate <=> Diphosphate + trans,trans-Farnesyl diphosphate (R02003, EC 2.5.1.10). Catalysed by farnesyl diphosphate synthase: DA075_24665; geranylgeranyl diphosphate synthase, type II: DA075_03945.
(3) trans,trans-Farnesyl diphosphate + Isopentenyl diphosphate <=> Geranylgeranyl diphosphate. trans,trans-Farnesyl diphosphate + Isopentenyl diphosphate <=> Diphosphate + Geranylgeranyl diphosphate (R02061, EC 2.5.1.29). Catalysed by geranylgeranyl diphosphate synthase, type II: DA075_03945.

CMP-KDO biosynthesis, ribulose-5P => CMP-KDO (module M00063, partly present):
(1) D-Ribulose 5-phosphate <=> D-Arabinose 5-phosphate. D-Arabinose 5-phosphate <=> D-Ribulose 5-phosphate (R01530, EC 5.3.1.13). Catalysed by arabinose-5-phosphate isomerase: DA075_27265.
